One subsystem of Enterobacter-Hormaechei (paromita98/RECONSTRUCTION-OF-GENOME-SCALE-METABOLIC-MODEL), a genome-scale metabolic model of Enterobacter hormaechei: 4 reactions and 1 gene.

1. L-Arginine,NADPH:oxygen oxidoreductase (nitric-oxide-forming), EC 1.14.13.39
   3 O2 + NADPH + 2 L-Arginine → 2 H2O + H+ + NADP + 2 Citrulline + 2 NO  (cytosol)
   Genes: NZ_CP035385_1_1241526_1242134

2. L-Arginine,NADPH:oxygen oxidoreductase (N-(omega)-hydroxyarginine-forming), EC 1.14.13.39
   H+ + O2 + NADPH + L-Arginine → H2O + NADP + N-(omega)-Hydroxyarginine  (cytosol)
   Genes: NZ_CP035385_1_1241526_1242134

3. N-(omega)-Hydroxyarginine,NADPH:oxygen oxidoreductase, EC 1.14.13.39
   2 O2 + NADPH + 2 N-(omega)-Hydroxyarginine → 2 H2O + H+ + NADP + 2 Citrulline + 2 NO  (cytosol)
   Genes: NZ_CP035385_1_1241526_1242134

4. L-Arginine,NADPH:oxygen oxidoreductase (nitric-oxide-forming), EC 1.14.13.39
   H+ + 4 O2 + 3 NADPH + 2 L-Arginine → 4 H2O + 3 NADP + 2 Citrulline + 2 NO  (cytosol)
   Genes: NZ_CP035385_1_1241526_1242134

Subsystem: nitric oxide biosynthesis I (plants)